Lipopolysaccharide biosynthesis in Shewanella baltica
Subsystem of Shewanella_baltica_S32_bc27__testmultiplegenomes_RAST_fbamodel_SEED_model (TheMEMOLab/SalmonMicrobialGenomeAtlas_SMGA), a genome-scale metabolic model of Shewanella baltica. It holds 18 reactions and 19 genes.
The model file names no subsystems; reactions are grouped by the subsystem or pathway that their identifiers have in BiGG, VMH, KEGG or MetaCyc, so a group may be only a fragment of its pathway.

1. phosphoenolpyruvate D arabinose 5 phosphate C 1 carboxyvinyltransferase phosphate hydrolysing 2 carboxy 2 oxoethyl forming, EC 2.5.1.55, 4.1.2.16
   H2O + Phosphoenolpyruvate + D-Arabinose5-phosphate => Phosphate + 3-Deoxy-D-manno-octulosonate8-phosphate  (cytosol_0)
   Genes: Shewanella_baltica_S32_bc27__testmultiplegenomes.RAST.CDS.3720

2. 3-Deoxy-D-manno-octulosonate-8-phosphate 8-phosphohydrolase, EC 3.1.3.45
   H2O + 3-Deoxy-D-manno-octulosonate8-phosphate => Phosphate + KDO  (cytosol_0)
   Genes: Shewanella_baltica_S32_bc27__testmultiplegenomes.RAST.CDS.3765

3. CTP:3-deoxy-D-manno-octulosonate cytidylyltransferase, EC 2.7.7.38
   CTP + KDO => PPi + H+ + CMP-KDO  (cytosol_0)
   Genes: Shewanella_baltica_S32_bc27__testmultiplegenomes.RAST.CDS.2465

4. CMP 3 deoxy D manno oct 2 ulosonate KDO lipid IVA 3 deoxy D manno oct 2 ulosonate transferase, EC 2.4.99.13
   CMP-KDO + KDO-lipid IV(A) <=> CMP + H+ + kdo2-lipid iva  (cytosol_0)
   Genes: Shewanella_baltica_S32_bc27__testmultiplegenomes.RAST.CDS.4443

5. Endotoxin Synthesis (lauroyl transferase), EC 2.3.1.-, 2.3.1.241
   kdo2-lipid iva + Dodecanoyl-ACP => Lauroyl-KDO2-lipid IV(A) + ACP  (cytosol_0)
   Genes: Shewanella_baltica_S32_bc27__testmultiplegenomes.RAST.CDS.899

6. Endotoxin Synthesis (myristoyl transferase), EC 2.3.1.-
   Lauroyl-KDO2-lipid IV(A) + Myristoyl-ACP => kdo2-lipid a + ACP  (cytosol_0)
   Genes: Shewanella_baltica_S32_bc27__testmultiplegenomes.RAST.CDS.1909

7. CMP 3 deoxy D manno oct 2 ulosonate lipid IVA 3 deoxy D manno oct 2 ulosonate transferase, EC 2.4.99.12
   CMP-KDO + Lipid IV(A) <=> CMP + H+ + KDO-lipid IV(A)  (cytosol_0)
   Genes: Shewanella_baltica_S32_bc27__testmultiplegenomes.RAST.CDS.4443

8. ATP KDO lipid IVA 3 deoxy alpha D manno oct 2 ulopyranose 4 phosphotransferase, EC 2.7.1.166
   ATP + KDO-lipid IV(A) => ADP + H+ + 4-O-Phospho-alpha-Kdo-(2->6)-lipid IVA  (cytosol_0)
   Genes: Shewanella_baltica_S32_bc27__testmultiplegenomes.RAST.CDS.4442

9. ATP D glycero beta D manno heptose 7 phosphate 1 phosphotransferase, EC 2.7.1.167
   ATP + D-Glycero-D-manno-heptose7-phosphate => ADP + H+ + D-Glycero-D-manno-heptose1-7-bisphosphate  (cytosol_0)
   Genes: Shewanella_baltica_S32_bc27__testmultiplegenomes.RAST.CDS.900 or Shewanella_baltica_S32_bc27__testmultiplegenomes.RAST.CDS.900

10. D glycero beta D manno heptose 1 7 bisphosphate 7 phosphohydrolase, EC 3.1.3.82
   H2O + D-Glycero-D-manno-heptose1-7-bisphosphate => Phosphate + D-Glycero-D-manno-heptose1-phosphate  (cytosol_0)
   Genes: Shewanella_baltica_S32_bc27__testmultiplegenomes.RAST.CDS.2767

11. ATP D glycero beta D manno heptose 1 phosphate adenylyltransferase, EC 2.7.7.70
   ATP + D-Glycero-D-manno-heptose1-phosphate => PPi + ADP-D-glycero-D-manno-heptose  (cytosol_0)
   Genes: Shewanella_baltica_S32_bc27__testmultiplegenomes.RAST.CDS.900 or Shewanella_baltica_S32_bc27__testmultiplegenomes.RAST.CDS.900

12. 3 Hydroxytetradecanoly acyl carrier protein UDP N acetyl glucosamine 3 O 3 hydroxytetradecanoyltransferase, EC 2.3.1.129
   UDP-N-acetylglucosamine + H+ + HMA => UDP-3-O-(beta-hydroxymyristoyl)-N-acetylglucosamine + ACP  (cytosol_0)
   Genes: Shewanella_baltica_S32_bc27__testmultiplegenomes.RAST.CDS.1483 or (Shewanella_baltica_S32_bc27__testmultiplegenomes.RAST.CDS.1737 or Shewanella_baltica_S32_bc27__testmultiplegenomes.RAST.CDS.362 or Shewanella_baltica_S32_bc27__testmultiplegenomes.RAST.CDS.363)

13. UDP 3 O 3R 3 hydroxymyristoyl N acetylglucosamine amidohydrolase, EC 3.5.1.108
   H2O + UDP-3-O-(beta-hydroxymyristoyl)-N-acetylglucosamine <=> Acetate + UDP-3-O-(beta-hydroxymyristoyl)-D-glucosamine  (cytosol_0)
   Genes: Shewanella_baltica_S32_bc27__testmultiplegenomes.RAST.CDS.434

14. 3R 3 hydroxymyristoyl acyl carrier protein UDP 3 O 3R 3 hydroxymyristoyl alpha D glucosamine N acetyltransferase, EC 2.3.1.191
   UDP-3-O-(beta-hydroxymyristoyl)-D-glucosamine + HMA => UDP-2,3-bis(3-hydroxytetradecanoyl)glucosamine + ACP  (cytosol_0)
   Genes: Shewanella_baltica_S32_bc27__testmultiplegenomes.RAST.CDS.1481

15. UDP 2 3 bis3 hydroxytetradecanoylglucosamine 2 3 bis 3 hydroxytetradecanoyl alpha D glucosaminyl 1 phosphate 2 3 bis3 hydroxytetradecanoyl glucosaminyltransferase, EC 2.4.1.182
   UDP-2,3-bis(3-hydroxytetradecanoyl)glucosamine + Lipid X <=> UDP + Lipid A disaccharide  (cytosol_0)
   Genes: Shewanella_baltica_S32_bc27__testmultiplegenomes.RAST.CDS.1484

16. ATP 2 3 2 3 tetrakis3 hydroxytetradecanoyl D glucosaminyl beta D 1 6 glucosaminyl alpha phosphate 4 O phosphotransferase, EC 2.7.1.130
   ATP + Lipid A disaccharide => ADP + H+ + Lipid IV(A)  (cytosol_0)
   Genes: Shewanella_baltica_S32_bc27__testmultiplegenomes.RAST.CDS.1710

17. UDP 2 3 bis3R 3 hydroxymyristoyl alpha D glucosamine 2 3 bis3R 3 hydroxymyristoyl beta D glucosaminyl 1 phosphate phosphohydrolase, EC 3.6.1.54
   H2O + UDP-2,3-bis(3-hydroxytetradecanoyl)glucosamine => 2 H+ + UMP + Lipid X  (cytosol_0)
   Genes: Shewanella_baltica_S32_bc27__testmultiplegenomes.RAST.CDS.1623

18. GTP D glycero alpha D manno heptose 1 phosphate guanylyltransferase, EC 2.7.7.71
   GTP + 1-O-phosphonato-D-glycero-alpha-D-manno-heptopyranose <=> PPi + GDP-D-alpha-D-heptose  (cytosol_0)
   Genes: Shewanella_baltica_S32_bc27__testmultiplegenomes.RAST.CDS.3161

Genes: Shewanella_baltica_S32_bc27__testmultiplegenomes.RAST.CDS.1710, Shewanella_baltica_S32_bc27__testmultiplegenomes.RAST.CDS.3720, Shewanella_baltica_S32_bc27__testmultiplegenomes.RAST.CDS.900, Shewanella_baltica_S32_bc27__testmultiplegenomes.RAST.CDS.3765, Shewanella_baltica_S32_bc27__testmultiplegenomes.RAST.CDS.2767, Shewanella_baltica_S32_bc27__testmultiplegenomes.RAST.CDS.1484, Shewanella_baltica_S32_bc27__testmultiplegenomes.RAST.CDS.1909, Shewanella_baltica_S32_bc27__testmultiplegenomes.RAST.CDS.1481, Shewanella_baltica_S32_bc27__testmultiplegenomes.RAST.CDS.434, Shewanella_baltica_S32_bc27__testmultiplegenomes.RAST.CDS.2465, Shewanella_baltica_S32_bc27__testmultiplegenomes.RAST.CDS.899, Shewanella_baltica_S32_bc27__testmultiplegenomes.RAST.CDS.4443, Shewanella_baltica_S32_bc27__testmultiplegenomes.RAST.CDS.1483, Shewanella_baltica_S32_bc27__testmultiplegenomes.RAST.CDS.1737, Shewanella_baltica_S32_bc27__testmultiplegenomes.RAST.CDS.362, Shewanella_baltica_S32_bc27__testmultiplegenomes.RAST.CDS.363, Shewanella_baltica_S32_bc27__testmultiplegenomes.RAST.CDS.1623, Shewanella_baltica_S32_bc27__testmultiplegenomes.RAST.CDS.3161, Shewanella_baltica_S32_bc27__testmultiplegenomes.RAST.CDS.4442